One subsystem of KBase model GCF_000973725.1, a genome-scale metabolic model of Pontibacter korlensis: 5 reactions and 3 genes.
The model file names no subsystems; reactions are grouped by the subsystem or pathway that their identifiers have in BiGG, VMH, KEGG or MetaCyc, so a group may be only a fragment of its pathway.

- H2O + Bactoprenyl diphosphate -> Phosphate + 2 H+ + Undecaprenylphosphate in the cytosol. Undecaprenyl-diphosphate phosphohydrolase (EC 3.6.1.27), encoded by PKOR_RS16970. KEGG R05627.
- Undecaprenylphosphate + UDPMurAc(oyl-L-Ala-D-gamma-Glu-L-Lys-D-Ala-D-Ala) <-> UMP + MurAc(oyl-L-Ala-D-gamma-Glu-L-Lys-D-Ala-D-Ala)-diphospho- undecaprenol in the cytosol. UDPMurAc(oyl-L-Ala-D-gamma-Glu-L-Lys-D-Ala-D-Ala):undecaprenyl-phosphate phospho-N-acetylmuramoyl-pentapeptide-transferase (EC 2.7.8.13), encoded by PKOR_RS22090. KEGG R05629.
- Undecaprenylphosphate + UDP-N-acetylmuramoyl-L-alanyl-D-glutamyl-6-carboxy-L-lysyl-D-alanyl- D-alanine <-> UMP + Undecaprenyl-diphospho-N-acetylmuramoyl-L-alanyl-D-glutamyl-meso-2-6-diaminopimeloyl-D-alanyl-D-alanine in the cytosol. UDP-N-acetylmuramoyl-L-alanyl-gamma-D-glutamyl-meso-2,6-diaminopimeloyl-D-alanyl-D-alanine:undecaprenyl-phosphate phospho-N-acetylmuramoyl-pentapeptide-transferase (EC 2.7.8.13), encoded by PKOR_RS22090. KEGG R05630.
- UDP-N-acetylglucosamine + Undecaprenyl-diphospho-N-acetylmuramoyl-L-alanyl-D-glutamyl-meso-2-6-diaminopimeloyl-D-alanyl-D-alanine <-> UDP + Undecaprenyl-diphospho-N-acetylmuramoyl--N-acetylglucosamine-L-ala-D-glu-meso-2-6-diaminopimeloyl-D-ala-D-ala in the cytosol. UDP-N-acetyl-D-glucosamine:undecaprenyl-diphospho-N-acetylmuramoyl-L-alanyl-gamma-D-glutamyl-meso-2,6-diaminopimeloyl-D-alanyl-D-alanine 4-beta-N-acetylglucosaminlytransferase (EC 2.4.1.227), encoded by PKOR_RS22075. KEGG R05032.
- UDP-N-acetylglucosamine + MurAc(oyl-L-Ala-D-gamma-Glu-L-Lys-D-Ala-D-Ala)-diphospho- undecaprenol <-> UDP + Undecaprenyl-diphospho-N-acetylmuramoyl-(N-acetylglucosamine)-L-alanyl-gamma-D-glutamyl-L-lysyl-D-alanyl-D-alanine in the cytosol. UDP-N-acetyl-D-glucosamine:N-acetyl-alpha-D-muramyl(oyl-L-Ala-gamma-D-Glu-L-Lys-D-Ala-D-Ala)-diphosphoundecaprenol 4-beta-N-acetylglucosaminlytransferase (EC 2.4.1.227), encoded by PKOR_RS22075. KEGG R05662.

Genes: PKOR_RS22075, PKOR_RS22090, PKOR_RS16970

Subsystem: Peptidoglycan biosynthesis